Nitrogen metabolism in Azoarcus olearius
Subsystem of KBase model GCF_001682385.1, a genome-scale metabolic model of Azoarcus olearius. It holds 7 reactions and 11 genes.
The model file names no subsystems; reactions are grouped by the subsystem or pathway that their identifiers have in BiGG, VMH, KEGG or MetaCyc, so a group may be only a fragment of its pathway.

reaction | equation | compartment | EC | gene rule | PMID
nitrous-oxide:NAD+ oxidoreductase | NADH + H+ + 2 NO <-> H2O + NAD + Nitrous oxide | cytosol | 1.7.1.14 | dqs_RS15885 or dqs_RS15890 | -
ammonium-hydroxide:NADP+ oxidoreductase | 3 NADH + 5 H+ + Nitrite -> 2 H2O + 3 NAD + NH3 | cytosol | 1.6.6.-, 1.7.1.15, 1.7.1.4 | dqs_RS15130 or (dqs_RS06335 and dqs_RS06330) | -
carbonate hydro-lyase (carbon-dioxide-forming) | H+ + H2CO3 <-> H2O + CO2 | cytosol | 4.2.1.1 | dqs_RS20285 and dqs_RS04490 | -
reduced ferredoxin:dinitrogen oxidoreductase (ATP-hydrolysing) | 16 H2O + 16 ATP + N2 + 8 Reducedferredoxin <-> 16 ADP + 16 Phosphate + 2 NH3 + 6 H+ + 8 Oxidizedferredoxin + H2 | cytosol | 1.18.6.1 | dqs_RS02715 or dqs_RS02720 or dqs_RS02710 | -
Nitrite reductase (NAD(P)H) | 3 NADPH + 5 H+ + Nitrite -> 2 H2O + 3 NADP + NH3 | cytosol | 1.7.1.4 | dqs_RS06330 or dqs_RS15130 or dqs_RS06335 | -
Cyanate C-N-lyase | H+ + H2CO3 + Cyanate <-> CO2 + Carbamate | cytosol | 4.2.1.104 | dqs_RS12945 | -
carbamate hydro-lyase | 2 H+ + Carbamate <-> CO2 + NH3 | cytosol | 3.5.1.110, 4.2.1.104 | dqs_RS12945 | -

Genes: dqs_RS15885, dqs_RS15890, dqs_RS15130, dqs_RS06335, dqs_RS06330, dqs_RS12945, dqs_RS20285, dqs_RS04490, dqs_RS02715, dqs_RS02720, dqs_RS02710